MEint4252 (celawson87/reverseEcology): Phenylalanine, tyrosine and tryptophan biosynthesis
Organism: an organism or community that the file does not name
5 reactions and 5 genes.
The model file names no subsystems; reactions are grouped by the subsystem or pathway that their identifiers have in BiGG, VMH, KEGG or MetaCyc, so a group may be only a fragment of its pathway.

reaction | equation | compartment | EC | gene rule | PMID
Phosphoenolpyruvate:D-erythrose-4-phosphate | H2O + D-Erythrose4-phosphate + Phosphoenolpyruvate => DAHP + H+ + Phosphate | cytosol | 2.5.1.54, 4.1.2.15 | unknown genes and MEint4252_CDS_1254 | -
Prephenate hydro-lyase (decarboxylating) | Prephenate + H+ => CO2 + H2O + Phenylpyruvate | cytosol | 4.2.1.51, 4.2.1.91 | MEint4252_CDS_2259 | -
Chorismate pyruvate-lyase (amino-accepting) | NH3 + Chorismate => H2O + Pyruvate + Anthranilate + H+ | cytosol | 4.1.3.27 | MEint4252_CDS_1995 and unknown gene | -
Phosphoenolpyruvate:3-phosphoshikimate | 3-phosphoshikimate + Phosphoenolpyruvate <=> Phosphate + 5-O--1-Carboxyvinyl-3-phosphoshikimate + H+ | cytosol | 2.5.1.19 | MEint4252_CDS_1715 or MEint4252_CDS_1901 | -
Chorismate pyruvate-lyase (amino-accepting) | L-Glutamine + Chorismate => L-Glutamate + Pyruvate + Anthranilate + H+ | cytosol | 4.1.3.27 | MEint4252_CDS_1995 and unknown gene | -